One subsystem of Path2Models BMID000000142715, a genome-scale metabolic model of Desulfitobacterium dehalogenans (strain ATCC 51507 / DSM 9161 / JW/IU-DC1): 26 reactions and 31 genes.
The model assigns no subsystems; reactions are grouped by the KEGG pathway of their KEGG reaction, so a group may be only a fragment of its pathway. Arrows are two-way because the pipeline did not curate directions.

1. selenophosphate:L-seryl-tRNASec selenium transferase, EC 2.9.1.1
   H(+) + phosphate + L-selenocysteinyl-tRNA(Sec) <-> selenophosphate + L-seryl-tRNA(Sec)  (intracellular)
   Genes: Desde_3632

2. L-serine:tRNASec ligase (AMP-forming), EC 6.1.1.11
   H(+) + ATP + L-serine + tRNA(Sec) <-> diphosphate(3-) + AMP + L-seryl-tRNA(Sec)  (intracellular)
   Genes: Desde_0009 or Desde_1505

3. L-Isoleucine:tRNA(Ile) ligase (AMP-forming), EC 6.1.1.5
   H(+) + diphosphate(3-) + AMP + L-isoleucyl-tRNA(Ile) <-> L-isoleucine zwitterion + ATP + tRNA(Ile)  (intracellular)
   Genes: Desde_3418

4. L-Asparagine:tRNA(Asn) ligase (AMP-forming), EC 6.1.1.22
   H(+) + diphosphate(3-) + AMP + Asn-tRNA(Asn) <-> L-asparagine zwitterion + ATP + tRNA(Asn)  (intracellular)
   Genes: Desde_4165

5. L-Histidine:tRNA(His) ligase (AMP-forming), EC 6.1.1.21
   H(+) + diphosphate(3-) + AMP + L-histidyl-tRNA(His) <-> L-histidine zwitterion + ATP + tRNA(His)  (intracellular)
   Genes: Desde_3008

6. L-Phenylalanine:tRNA(Ala) ligase (AMP-forming), EC 6.1.1.20
   H(+) + diphosphate(3-) + AMP + L-phenylalanyl-tRNA(Phe) <-> ATP + tRNA(Phe) + L-phenylalanine  (intracellular)
   Genes: Desde_0196 or Desde_0197 or Desde_0569

7. L-Arginine:tRNA(Arg) ligase (AMP-forming), EC 6.1.1.19
   2 H(+) + diphosphate(3-) + AMP + Arg-tRNA(Arg) <-> ATP + L-argininium(1+) + tRNA(Arg)  (intracellular)
   Genes: Desde_4158

8. L-Glutamine:tRNA(Gln) ligase (AMP-forming), EC 6.1.1.18
   H(+) + diphosphate(3-) + AMP + Gln-tRNA(Gln) <-> ATP + L-glutamine zwitterion + tRNA(Gln)  (intracellular)
   Genes: Desde_4175

9. Glu-tRNA(Gln):L-glutamine amido-ligase(ADP-forming), EC 6.3.5.7
   H2O + ATP + L-glutamine zwitterion + L-glutamyl-tRNA(Glu) <-> 2 H(+) + ADP + L-glutamate + Gln-tRNA(Gln) + phosphate  (intracellular)
   Genes: Desde_1418 or Desde_1419 or Desde_1420 or Desde_3957

10. L-Glutamate:tRNA(Gln) ligase (AMP-forming), EC 6.1.1.24
   H(+) + ATP + tRNA(Gln) + L-glutamate <-> diphosphate(3-) + AMP + L-glutamyl-tRNA(Glu)  (intracellular)
   Genes: Desde_0399

11. L-glutamate:tRNA(Glu) ligase (AMP-forming), EC 6.1.1.17, 6.1.1.24
   ATP + L-glutamate + tRNA(Glu) <-> diphosphate(3-) + AMP + L-glutamyl-tRNA(Glu)  (intracellular)
   Genes: Desde_0399

12. L-Cysteine:tRNA(Cys) ligase (AMP-forming), EC 6.1.1.16
   H(+) + ATP + L-cysteine zwitterion + tRNA(Cys) <-> diphosphate(3-) + AMP + L-cysteinyl-tRNA(Cys)  (intracellular)
   Genes: Desde_0401

13. glycine:tRNA(Gly) ligase (AMP-forming), EC 6.1.1.14
   H(+) + diphosphate(3-) + AMP + glycyl-tRNA(Gly) <-> glycine + ATP + tRNA(Gly)  (intracellular)
   Genes: Desde_3620 or Desde_3621

14. L-Aspartate:tRNA(Asp) ligase (AMP-forming), EC 6.1.1.12, 6.1.1.23
   ATP + L-aspartate(1-) + tRNA(Asp) <-> diphosphate(3-) + AMP + L-aspartyl-tRNA(Asn)  (intracellular)
   Genes: Desde_3007

15. Asp-tRNA(Asn):L-glutamine amido-ligase (ADP-forming), EC 6.3.5.6
   H2O + ATP + L-glutamine zwitterion + L-aspartyl-tRNA(Asn) <-> 2 H(+) + ADP + L-glutamate + Asn-tRNA(Asn) + phosphate  (intracellular)
   Genes: Desde_1418 or Desde_1419 or Desde_1420 or Desde_3957

16. L-Serine:tRNA(Ser) ligase (AMP-forming), EC 6.1.1.11
   H(+) + diphosphate(3-) + AMP + L-seryl-tRNA(Ser) <-> ATP + L-serine + tRNA(Ser)  (intracellular)
   Genes: Desde_0009 or Desde_1505

17. L-Methionine:tRNAMet ligase (AMP-forming), EC 6.1.1.10
   H(+) + diphosphate(3-) + AMP + Met-tRNA(Met) <-> ATP + L-methionine zwitterion + tRNA(Met)  (intracellular)
   Genes: Desde_0056

18. L-Valine:tRNAVal ligase (AMP-forming), EC 6.1.1.9
   H(+) + diphosphate(3-) + AMP + L-valyl-tRNA(Val) <-> L-valine zwitterion + ATP + tRNA(Val)  (intracellular)
   Genes: Desde_3735

19. L-Alanine:tRNA(Ala) ligase (AMP-forming), EC 6.1.1.7
   H(+) + diphosphate(3-) + AMP + Ala-tRNA(Ala) <-> ATP + L-alanine zwitterion + tRNA(Ala)  (intracellular)
   Genes: Desde_2991

20. L-Lysine:tRNALys ligase (AMP-forming), EC 6.1.1.6
   H(+) + ATP + L-lysinium(1+) + MNXM95609 <-> diphosphate(3-) + AMP + L-lysyl-tRNA(Lys)  (intracellular)
   Genes: Desde_0131

21. L-Leucine:tRNA(Leu) ligase (AMP-forming), EC 6.1.1.4
   H(+) + diphosphate(3-) + AMP + Leu-tRNA(Leu) <-> L-leucine zwitterion + ATP + tRNA(Leu)  (intracellular)
   Genes: Desde_3702

22. L-Threonine:tRNA(Thr) ligase (AMP-forming), EC 6.1.1.3
   H(+) + diphosphate(3-) + AMP + L-threonyl-tRNA(Thr) <-> L-threonine zwitterion + ATP + tRNA(Thr)  (intracellular)
   Genes: Desde_0167

23. L-Tryptophan -tRNA(Trp) ligase (AMP-forming), EC 6.1.1.2
   H(+) + diphosphate(3-) + AMP + L-tryptophyl-tRNA(Trp) <-> ATP + tRNA(Trp) + L-tryptophan zwitterion  (intracellular)
   Genes: Desde_2865

24. L-Tyrosine:tRNA(Tyr) ligase (AMP-forming), EC 6.1.1.1
   H(+) + diphosphate(3-) + AMP + L-tyrosyl-tRNA(Tyr) <-> ATP + L-tyrosine zwitterion + tRNA(Tyr)  (intracellular)
   Genes: Desde_0216 or Desde_1435

25. L-proline:tRNA(Pro) ligase (AMP-forming), EC 6.1.1.15
   H(+) + diphosphate(3-) + AMP + L-prolyl-tRNA(Pro) <-> L-proline + ATP + tRNA(Pro)  (intracellular)
   Genes: Desde_3099

26. 10-Formyltetrahydrofolate:L-methionyl-tRNA N-formyltransferase, EC 2.1.2.9
   (6S)-5,6,7,8-tetrahydrofolate + N-formylmethionyl-tRNA(fMet) <-> 10-formyltetrahydrofolate(2-) + Met-tRNA(Met)  (intracellular)
   Genes: Desde_3311

Subsystem: Aminoacyl-tRNA biosynthesis